Path2Models BMID000000142402: Peptidoglycan biosynthesis
Organism: Pseudomonas putida (strain BIRD-1)
14 reactions and 10 genes.
The model assigns no subsystems; reactions are grouped by the KEGG pathway of their KEGG reaction, so a group may be only a fragment of its pathway. Arrows are two-way because the pipeline did not curate directions.

1. UDP-N-acetylmuramoyl-L-alanyl-D-glutamyl-meso-2,6-diaminoheptanedioate:D-alanyl-D-alanine ligase(ADP-forming), EC 6.3.2.10, 6.3.2.15
   H(+) + UDP-N-acetylmuramoyl-L-alanyl-D-glutamyl-6-carboxy-L-lysyl-D-alanyl-D-alanine + ADP + phosphate ⇌ UDP-N-acetylmuramoyl-L-alanyl-D-gamma-glutamyl-meso-2,6-diaminoheptanedioate(4-) + ATP + D-alanyl-D-alanine  (intracellular)
   Genes: PPUBIRD1_4230

2. D-alanine:D-alanine ligase (ADP-forming), EC 6.3.2.4
   H(+) + D-alanyl-D-alanine + ADP + phosphate ⇌ 2 D-alanine zwitterion + ATP  (intracellular)
   Genes: PPUBIRD1_4224

3. UDP-N-acetylmuramoyl-L-alanyl-D-glutamyl-L-lysine:alanyl-D-alanine ligase (ADP-forming), EC 6.3.2.10
   H(+) + ADP + UDP-N-acetyl-alpha-D-muramoyl-L-alanyl-gamma-D-glutamyl-L-lysyl-D-alanyl-D-alanine + phosphate ⇌ ATP + D-alanyl-D-alanine + UDP-N-acetylmuramoyl-L-alanyl-D-gamma-glutamyl-L-lysine(3-)  (intracellular)
   Genes: PPUBIRD1_4230

4. UDP-N-acetylmuramoyl-L-alanyl-D-glutamate:(L)-meso-2,6-diaminoheptanedioate gamma-ligase (ADP-forming), EC 6.3.2.13
   H(+) + UDP-N-acetylmuramoyl-L-alanyl-D-gamma-glutamyl-meso-2,6-diaminoheptanedioate(4-) + ADP + phosphate ⇌ ATP + meso-2,6-diaminopimelic acid dizwitterion + UDP-N-acetylmuramoyl-L-alanyl-D-glutamate(4-)  (intracellular)
   Genes: PPUBIRD1_4231

5. UDP-N-acetylmuramoyl-L-alanine:D-glutamate ligase(ADP-forming), EC 6.3.2.9
   H(+) + ADP + phosphate + UDP-N-acetylmuramoyl-L-alanyl-D-glutamate(4-) ⇌ UDP-N-acetylmuramoyl-L-alaninate(3-) + ATP + D-glutamate  (intracellular)
   Genes: PPUBIRD1_4228

6. UDP-N-acetylmuramate:L-alanine ligase (ADP-forming), EC 6.3.2.8
   H(+) + UDP-N-acetylmuramoyl-L-alaninate(3-) + ADP + phosphate ⇌ ATP + L-alanine zwitterion + UDP-N-acetyl-alpha-D-muramate  (intracellular)
   Genes: PPUBIRD1_4225

7. UDP-N-acetylmuramate:NADP+ oxidoreductase, EC 1.1.1.158
   H(+) + NADH(2-) + UDP-N-acetyl-3-O-(1-carboxylatovinyl)-alpha-D-glucosamine ⇌ UDP-N-acetyl-alpha-D-muramate + NAD(+)  (intracellular)
   Genes: PPUBIRD1_3720

8. UDP-N-acetylmuramate:NADP+ oxidoreductase, EC 1.1.1.158
   H(+) + UDP-N-acetyl-3-O-(1-carboxylatovinyl)-alpha-D-glucosamine + NADPH ⇌ NADP(+) + UDP-N-acetyl-alpha-D-muramate  (intracellular)
   Genes: PPUBIRD1_3720

9. undecaprenyl-diphosphate phosphohydrolase, EC 3.6.1.27
   H2O + Undecaprenyl diphosphate ⇌ H(+) + ditrans,octacis-undecaprenyl phosphate + phosphate  (intracellular)
   Genes: PPUBIRD1_2873

10. UDPMurAc(oyl-L-Ala-D-gamma-Glu-L-Lys-D-Ala-D-Ala):undecaprenyl-phosphate phospho-N-acetylmuramoyl-pentapeptide-transferase, EC 2.7.8.13
   undecaprenyldiphosphonato-N-acetylmuramoyl-L-alanyl-D-gamma-glutamyl-L-lysyl-D-alanyl-D-alanine + UMP(2-) ⇌ UDP-N-acetyl-alpha-D-muramoyl-L-alanyl-gamma-D-glutamyl-L-lysyl-D-alanyl-D-alanine + ditrans,octacis-undecaprenyl phosphate  (intracellular)
   Genes: PPUBIRD1_4229

11. UDP-N-acetylmuramoyl-L-alanyl-gamma-D-glutamyl-meso-2,6-diaminopimeloyl-D-alanyl-D-alanine:undecaprenyl-phosphate phospho-N-acetylmuramoyl-pentapeptide-transferase, EC 2.7.8.13
   UDP-N-acetylmuramoyl-L-alanyl-D-glutamyl-6-carboxy-L-lysyl-D-alanyl-D-alanine + ditrans,octacis-undecaprenyl phosphate ⇌ N-acetylmuramoyl-L-alanyl-D-glutamyl-meso-2,6-diaminopimelyl-D-alanyl-D-alanine-diphosphoundecaprenol + UMP(2-)  (intracellular)
   Genes: PPUBIRD1_4229

12. UDP-N-acetyl-D-glucosamine:undecaprenyl-diphospho-N-acetylmuramoyl-L-alanyl-gamma-D-glutamyl-meso-2,6-diaminopimeloyl-D-alanyl-D-alanine 4-beta-N-acetylglucosaminlytransferase, EC 2.4.1.227
   H(+) + N-acetylmuramoyl-L-alanyl-D-glutamyl-meso-2,6-diaminopimelyl-D-alanyl-D-alanine-diphosphoundecaprenyl-N-acetylglucosamine + UDP ⇌ N-acetylmuramoyl-L-alanyl-D-glutamyl-meso-2,6-diaminopimelyl-D-alanyl-D-alanine-diphosphoundecaprenol + UDP-N-acetyl-alpha-D-glucosamine(2-)  (intracellular)
   Genes: PPUBIRD1_4226

13. Phosphoenolpyruvate:UDP-N-acetyl-D-glucosamine 1-carboxyvinyl-transferase, EC 2.5.1.7
   UDP-N-acetyl-alpha-D-glucosamine(2-) + phosphoenolpyruvate ⇌ UDP-N-acetyl-3-O-(1-carboxylatovinyl)-alpha-D-glucosamine + phosphate  (intracellular)
   Genes: PPUBIRD1_1017

14. UDP-N-acetyl-D-glucosamine:N-acetyl-alpha-D-muramyl(oyl-L-Ala-gamma-D-Glu-L-Lys-D-Ala-D-Ala)-diphosphoundecaprenol 4-beta-N-acetylglucosaminlytransferase, EC 2.4.1.227
   H(+) + undecaprenyldiphosphonato-N-acetyl-(N-acetylglucosaminyl)muramoyl-L-alanyl-gamma-D-glutamyl-L-lysyl-D-alanyl-D-alanine + UDP ⇌ undecaprenyldiphosphonato-N-acetylmuramoyl-L-alanyl-D-gamma-glutamyl-L-lysyl-D-alanyl-D-alanine + UDP-N-acetyl-alpha-D-glucosamine(2-)  (intracellular)
   Genes: PPUBIRD1_4226

Genes: PPUBIRD1_4230, PPUBIRD1_4231, PPUBIRD1_4225, PPUBIRD1_4228, PPUBIRD1_4224, PPUBIRD1_1017, PPUBIRD1_3720, PPUBIRD1_2873, PPUBIRD1_4226, PPUBIRD1_4229